# Biosynthesis of nucleotide sugars - Colwellia sp. PAMC 21821
KEGG pathway colw01250
Organism: Colwellia sp. PAMC 21821 (Prokaryotes > Bacteria > other Gammaproteobacteria > Colwellia)
Derived from the reference map by orthology, which does not show that the pathway is active here.
Class: Pathway map

UDP-MurNAc biosynthesis, Fru-6P => UDP-MurNAc (module M00995, complete in this genome):
Step 1: D-Fructose 6-phosphate => D-Glucosamine 6-phosphate. L-Glutamine + D-Fructose 6-phosphate <=> L-Glutamate + D-Glucosamine 6-phosphate (R00768, EC 2.6.1.16). Catalysed by glutamine---fructose-6-phosphate transaminase (isomerizing): A3Q33_08150.
Step 2: D-Glucosamine 6-phosphate => alpha-D-Glucosamine 1-phosphate. alpha-D-Glucosamine 1-phosphate <=> D-Glucosamine 6-phosphate (R02060, EC 5.4.2.10). Catalysed by phosphoglucosamine mutase: glmM (A3Q33_00590).
Step 3: alpha-D-Glucosamine 1-phosphate => N-Acetyl-alpha-D-glucosamine 1-phosphate. Acetyl-CoA + alpha-D-Glucosamine 1-phosphate <=> CoA + N-Acetyl-alpha-D-glucosamine 1-phosphate (R05332, EC 2.3.1.157). Catalysed by bifunctional UDP-N-acetylglucosamine pyrophosphorylase / glucosamine-1-phosphate N-acetyltransferase: glmU (A3Q33_08165).
Step 4: N-Acetyl-alpha-D-glucosamine 1-phosphate => UDP-N-acetyl-alpha-D-glucosamine. UTP + N-Acetyl-alpha-D-glucosamine 1-phosphate <=> Diphosphate + UDP-N-acetyl-alpha-D-glucosamine (R00416, EC 2.7.7.23). Catalysed by bifunctional UDP-N-acetylglucosamine pyrophosphorylase / glucosamine-1-phosphate N-acetyltransferase: glmU.
Step 5: UDP-N-acetyl-alpha-D-glucosamine => UDP-N-acetyl-3-(1-carboxyvinyl)-D-glucosamine. Phosphoenolpyruvate + UDP-N-acetyl-alpha-D-glucosamine <=> UDP-N-acetyl-3-(1-carboxyvinyl)-D-glucosamine + Orthophosphate (R00660, EC 2.5.1.7). Catalysed by UDP-N-acetylglucosamine 1-carboxyvinyltransferase: A3Q33_06425.
Step 6: UDP-N-acetyl-3-(1-carboxyvinyl)-D-glucosamine => UDP-N-acetylmuramate. UDP-N-acetylmuramate + NAD+ <=> UDP-N-acetyl-3-(1-carboxyvinyl)-D-glucosamine + NADH + H+ (R03191, EC 1.3.1.98). Catalysed by UDP-N-acetylmuramate dehydrogenase: A3Q33_07260. Alternatively: UDP-N-acetylmuramate + NADP+ <=> UDP-N-acetyl-3-(1-carboxyvinyl)-D-glucosamine + NADPH + H+ (R03192, EC 1.3.1.98). Catalysed by UDP-N-acetylmuramate dehydrogenase: A3Q33_07260.

CMP-KDO biosynthesis, ribulose-5P => CMP-KDO (module M00063, complete in this genome):
Step 1: D-Ribulose 5-phosphate => D-Arabinose 5-phosphate. D-Arabinose 5-phosphate <=> D-Ribulose 5-phosphate (R01530, EC 5.3.1.13). Catalysed by arabinose-5-phosphate isomerase: A3Q33_06465.
Step 2: D-Arabinose 5-phosphate => 3-Deoxy-D-manno-octulosonate 8-phosphate. 3-Deoxy-D-manno-octulosonate 8-phosphate + Orthophosphate <=> Phosphoenolpyruvate + D-Arabinose 5-phosphate + H2O (R03254, EC 2.5.1.55). Catalysed by 2-dehydro-3-deoxyphosphooctonate aldolase (KDO 8-P synthase): A3Q33_02450.
Step 3: 3-Deoxy-D-manno-octulosonate 8-phosphate => 3-Deoxy-D-manno-octulosonate. 3-Deoxy-D-manno-octulosonate 8-phosphate + H2O <=> 3-Deoxy-D-manno-octulosonate + Orthophosphate (R03350, EC 3.1.3.45). Catalysed by 3-deoxy-D-manno-octulosonate 8-phosphate phosphatase (KDO 8-P phosphatase): A3Q33_06470.
Step 4: 3-Deoxy-D-manno-octulosonate => CMP-3-deoxy-D-manno-octulosonate. CTP + 3-Deoxy-D-manno-octulosonate <=> Diphosphate + CMP-3-deoxy-D-manno-octulosonate (R03351, EC 2.7.7.38). Catalysed by 3-deoxy-manno-octulosonate cytidylyltransferase (CMP-KDO synthetase): A3Q33_14415.

dTDP-L-Rha biosynthesis, Glc-1P => dTDP-L-Rha (module M00793, complete in this genome):
Step 1: D-Glucose 1-phosphate => dTDP-glucose. dTTP + D-Glucose 1-phosphate <=> Diphosphate + dTDP-glucose (R02328, EC 2.7.7.24). Catalysed by glucose-1-phosphate thymidylyltransferase: A3Q33_04215.
Step 2: dTDP-glucose => dTDP-4-oxo-6-deoxy-D-glucose. dTDP-glucose <=> dTDP-4-oxo-6-deoxy-D-glucose + H2O (R06513, EC 4.2.1.46). Catalysed by dTDP-glucose 4,6-dehydratase: A3Q33_04200.
Step 3: dTDP-4-oxo-6-deoxy-D-glucose <=> dTDP-4-dehydro-beta-L-rhamnose (R06514, EC 5.1.3.13). Catalysed by dTDP-4-dehydrorhamnose 3,5-epimerase: A3Q33_04210.
Step 4: dTDP-4-dehydro-beta-L-rhamnose => dTDP-L-rhamnose. dTDP-L-rhamnose + NADP+ <=> dTDP-4-dehydro-beta-L-rhamnose + NADPH + H+ (R02777, EC 1.1.1.133). Catalysed by dTDP-4-dehydrorhamnose reductase: A3Q33_04205.

UDP-GalNAcA biosynthesis, UDP-GlcNAc => UDP-GalNAcA (module M01036, complete in this genome):
Step 1: UDP-N-acetyl-alpha-D-glucosamine => UDP-N-acetyl-2-amino-2-deoxy-D-glucuronate. UDP-N-acetyl-alpha-D-glucosamine + 2 NAD+ + H2O <=> UDP-N-acetyl-2-amino-2-deoxy-D-glucuronate + 2 NADH + 2 H+ (R00421, EC 1.1.1.136). Catalysed by UDP-N-acetyl-D-glucosamine/UDP-N-acetyl-D-galactosamine dehydrogenase: A3Q33_04310.
Step 2: UDP-N-acetyl-2-amino-2-deoxy-D-glucuronate <=> UDP-N-acetyl-D-galactosaminuronic acid (R08706, EC 5.1.3.45). Catalysed by UDP-N-acetylglucosamine/UDP-N-acetyl-alpha-D-glucosaminouronate 4-epimerase: A3Q33_04305.
Step 3: From the substrate of step 1: UDP-N-acetyl-alpha-D-glucosamine <=> UDP-N-acetyl-D-galactosamine (R00418, EC 5.1.3.7). Catalysed by UDP-N-acetylglucosamine/UDP-N-acetyl-alpha-D-glucosaminouronate 4-epimerase: A3Q33_04305.
Step 4: UDP-N-acetyl-D-galactosamine => UDP-N-acetyl-D-galactosaminuronic acid. UDP-N-acetyl-D-galactosamine + 2 NAD+ + H2O <=> UDP-N-acetyl-D-galactosaminuronic acid + 2 NADH + 2 H+ (R06894, EC 1.1.1.-). Catalysed by UDP-N-acetyl-D-glucosamine/UDP-N-acetyl-D-galactosamine dehydrogenase: A3Q33_04310.

UDP-MurNAc biosynthesis, anhMurNAc => UDP-MurNAc (module M00996, complete in this genome):
Step 1: 1,6-Anhydro-N-acetyl-beta-muramate => N-Acetylmuramic acid 6-phosphate. ATP + 1,6-Anhydro-N-acetyl-beta-muramate + H2O <=> ADP + N-Acetylmuramic acid 6-phosphate (R12755, EC 2.7.1.170). Catalysed by anhydro-N-acetylmuramic acid kinase: A3Q33_06770.
Step 2: N-Acetylmuramic acid 6-phosphate => N-Acetylmuramate. N-Acetylmuramic acid 6-phosphate + H2O <=> N-Acetylmuramate + Orthophosphate (R11785, EC 3.1.3.105). Catalysed by N-acetyl-D-muramate 6-phosphate phosphatase: A3Q33_16585.
Step 3: N-Acetylmuramate => N-Acetylmuramic acid alpha-1-phosphate. N-Acetylmuramate + ATP <=> N-Acetylmuramic acid alpha-1-phosphate + ADP (R11024, EC 2.7.1.221). Catalysed by N-acetylmuramate 1-kinase: A3Q33_04730.
Step 4: N-Acetylmuramic acid alpha-1-phosphate => UDP-N-acetylmuramate. N-Acetylmuramic acid alpha-1-phosphate + UTP <=> UDP-N-acetylmuramate + Diphosphate (R11025, EC 2.7.7.99). Catalysed by N-acetyl-alpha-D-muramate 1-phosphate uridylyltransferase: A3Q33_04725.

UDP-Glc biosynthesis, Glc => UDP-Glc (module M00549, complete in this genome):
Step 1: alpha-D-Glucose => alpha-D-Glucose 6-phosphate. ATP + alpha-D-Glucose <=> ADP + alpha-D-Glucose 6-phosphate (R01786, EC 2.7.1.2). Catalysed by glucokinase: A3Q33_16770.
Step 2: alpha-D-Glucose 6-phosphate => D-Glucose 1-phosphate. D-Glucose 1-phosphate <=> alpha-D-Glucose 6-phosphate (R00959, EC 5.4.2.2). Catalysed by phosphoglucomutase: A3Q33_00745, A3Q33_13525.
Step 3: D-Glucose 1-phosphate => UDP-glucose. UTP + D-Glucose 1-phosphate <=> Diphosphate + UDP-glucose (R00289, EC 2.7.7.9). Catalysed by UTP--glucose-1-phosphate uridylyltransferase: A3Q33_04195.

UDP-Gal biosynthesis, Gal => UDP-Gal (module M00554, complete in this genome):
Step 1: alpha-D-Galactose => alpha-D-Galactose 1-phosphate. ATP + alpha-D-Galactose <=> ADP + alpha-D-Galactose 1-phosphate (R01092, EC 2.7.1.6). Catalysed by galactokinase: A3Q33_00875, A3Q33_17880.
Step 2: alpha-D-Galactose 1-phosphate => UDP-alpha-D-galactose. UDP-glucose + alpha-D-Galactose 1-phosphate <=> D-Glucose 1-phosphate + UDP-alpha-D-galactose (R00955, EC 2.7.7.12). Catalysed by UDPglucose--hexose-1-phosphate uridylyltransferase: A3Q33_00870, A3Q33_17875.

GDP-L-Fuc biosynthesis, GDP-Man => GDP-L-Fuc (module M01016, complete in this genome):
Step 1: GDP-mannose => GDP-4-dehydro-6-deoxy-D-mannose. GDP-mannose <=> GDP-4-dehydro-6-deoxy-D-mannose + H2O (R00888, EC 4.2.1.47). Catalysed by GDPmannose 4,6-dehydratase: A3Q33_04275.
Step 2: GDP-4-dehydro-6-deoxy-D-mannose => GDP-L-fucose. GDP-L-fucose + NADP+ <=> GDP-4-dehydro-6-deoxy-D-mannose + NADPH + H+ (R05692, EC 1.1.1.271). Catalysed by GDP-L-fucose synthase: A3Q33_04270.

ADP-LDmanHep biosynthesis, sedoheptulose-7P => ADP-LDmanHep (module M00064, partly present):
Step 1: Sedoheptulose 7-phosphate => D-glycero-beta-D-manno-Heptose 7-phosphate. Reaction R05645. No gene is listed for this step.
Step 2: D-glycero-beta-D-manno-Heptose 7-phosphate => D-glycero-beta-D-manno-Heptose 1,7-bisphosphate. ATP + D-glycero-beta-D-manno-Heptose 7-phosphate <=> ADP + D-glycero-beta-D-manno-Heptose 1,7-bisphosphate (R05646, EC 2.7.1.167). Catalysed by D-beta-D-heptose 7-phosphate kinase / D-beta-D-heptose 1-phosphate adenosyltransferase: A3Q33_12725.
Step 3: D-glycero-beta-D-manno-Heptose 1,7-bisphosphate => D-glycero-beta-D-manno-Heptose 1-phosphate. D-glycero-beta-D-manno-Heptose 1,7-bisphosphate + H2O <=> D-glycero-beta-D-manno-Heptose 1-phosphate + Orthophosphate (R05647, EC 3.1.3.82). Catalysed by D-glycero-D-manno-heptose 1,7-bisphosphate phosphatase: A3Q33_00075.
Step 4: D-glycero-beta-D-manno-Heptose 1-phosphate => ADP-D-glycero-beta-D-manno-heptose. ATP + D-glycero-beta-D-manno-Heptose 1-phosphate <=> Diphosphate + ADP-D-glycero-beta-D-manno-heptose (R05644, EC 2.7.7.70). Catalysed by D-beta-D-heptose 7-phosphate kinase / D-beta-D-heptose 1-phosphate adenosyltransferase: A3Q33_12725.
Step 5: ADP-D-glycero-beta-D-manno-heptose => ADP-L-glycero-beta-D-manno-heptose. Reaction R05176. No gene is listed for this step.

GDP-D-Rha4N biosynthesis, Fru-6P => GDP-D-Rha4N (module M01006, partly present):
Step 1: D-Fructose 6-phosphate <=> D-Mannose 6-phosphate. Reaction R00772. No gene is listed for this step.
Step 2: D-Mannose 6-phosphate <=> D-Mannose 1-phosphate (R01818, EC 5.4.2.8). Catalysed by phosphomannomutase: A3Q33_04280.
Step 3: D-Mannose 1-phosphate => GDP-mannose. GTP + D-Mannose 1-phosphate <=> Diphosphate + GDP-mannose (R00885, EC 2.7.7.13). Catalysed by mannose-1-phosphate guanylyltransferase: cpsB (A3Q33_04285).
Step 4: GDP-mannose => GDP-4-dehydro-6-deoxy-D-mannose. Reaction R00888 (A3Q33_04275), as in step 1 of module M01016.
Step 5: GDP-4-dehydro-6-deoxy-D-mannose => GDP-4-amino-4,6-dideoxy-alpha-D-mannose. Reaction R10460. No gene is listed for this step.

Further reactions:
- UDP-N-acetyl-alpha-D-glucosamine => UDP-2-acetamido-4-dehydro-2,6-dideoxyglucose. UDP-N-acetyl-alpha-D-glucosamine <=> UDP-2-acetamido-4-dehydro-2,6-dideoxyglucose + H2O (R10266, EC 4.2.1.135). Catalysed by UDP-N-acetylglucosamine 4,6-dehydratase: A3Q33_07455.
- D-glycero-alpha-D-manno-Heptose 1,7-bisphosphate => D-glycero-alpha-D-manno-Heptose 1-phosphate. D-glycero-alpha-D-manno-Heptose 1,7-bisphosphate + H2O <=> D-glycero-alpha-D-manno-Heptose 1-phosphate + Orthophosphate (R09771, EC 3.1.3.83). Catalysed by D-glycero-D-manno-heptose 1,7-bisphosphate phosphatase: A3Q33_00075.
- UDP-2-acetamido-4-amino-2,4,6-trideoxy-alpha-D-glucose => UDP-N,N'-diacetylbacillosamine. UDP-2-acetamido-4-amino-2,4,6-trideoxy-alpha-D-glucose + Acetyl-CoA <=> UDP-N,N'-diacetylbacillosamine + CoA (R10099, EC 2.3.1.203). Catalysed by UDP-N-acetylbacillosamine N-acetyltransferase: A3Q33_07445.
- UDP-glucose <=> UDP-alpha-D-galactose (R00291, EC 5.1.3.2). Catalysed by UDP-glucose 4-epimerase: A3Q33_00865, A3Q33_04155, A3Q33_17890.
- D-Glucose 1-phosphate => ADP-glucose. ATP + D-Glucose 1-phosphate <=> Diphosphate + ADP-glucose (R00948, EC 2.7.7.27). Catalysed by glucose-1-phosphate adenylyltransferase: glgC (A3Q33_00755).
- alpha-D-Glucose 6-phosphate <=> D-Fructose 6-phosphate (R13199, EC 5.3.1.9). Catalysed by glucose-6-phosphate isomerase: A3Q33_00715, A3Q33_04185, pgi (A3Q33_14755), pgi (A3Q33_17445).
- N-Acetyl-D-glucosamine => N-Acetyl-alpha-D-glucosamine 1-phosphate. N-Acetyl-D-glucosamine + ATP <=> N-Acetyl-alpha-D-glucosamine 1-phosphate + ADP (R08968, EC 2.7.1.162, 2.7.1.-). Catalysed by N-acetylmuramate 1-kinase: A3Q33_04730.
- D-Fructose => D-Fructose 6-phosphate. ATP + D-Fructose <=> ADP + D-Fructose 6-phosphate (R00760, EC 2.7.1.4). Catalysed by fructokinase: A3Q33_00710.

Modules complete in this genome:
- CMP-KDO biosynthesis, ribulose-5P => CMP-KDO (M00063)
- UDP-Glc biosynthesis, Glc => UDP-Glc (M00549)
- UDP-Gal biosynthesis, Gal => UDP-Gal (M00554)
- dTDP-L-Rha biosynthesis, Glc-1P => dTDP-L-Rha (M00793)
- UDP-GlcNAc biosynthesis, prokaryotes, Fru-6P => UDP-GlcNAc (M00909)
- UDP-MurNAc biosynthesis, Fru-6P => UDP-MurNAc (M00995)
- GDP-L-Fuc biosynthesis, GDP-Man => GDP-L-Fuc (M01016)
- UDP-GalNAcA biosynthesis, UDP-GlcNAc => UDP-GalNAcA (M01036)
- UDP-MurNAc biosynthesis, anhMurNAc => UDP-MurNAc (M00996)
